2585117.3 (emmamglass/ProbioticsAndWomensHealth): Histidine metabolism
Organism: Alistipes onderdonkii subsp. vulgaris
15 reactions and 16 genes.
The model file names no subsystems; reactions are grouped by the subsystem or pathway that their identifiers have in BiGG, VMH, KEGG or MetaCyc, so a group may be only a fragment of its pathway.
Identifiers like aok:A3BBH6_26860 are KEGG genes, often of other species, which seem to stand in for this genome's matching genes.

1. 4-imidazolone-5-propanoate amidohydrolase (rxn01642_c), EC 3.5.2.7
   4-Imidazolone-5-propanoate + H2O => N-Formimino-L-glutamate  (cytosol)
   Genes: aok:A3BBH6_26860

2. 5-Formiminotetrahydrofolate:L-glutamate N-formiminotransferase (rxn01641_c), EC 2.1.2.5
   5-Formiminotetrahydrofolate + L-Glutamate <=> Tetrahydrofolate + N-Formimino-L-glutamate  (cytosol)
   Genes: aok:A3BBH6_26830

3. Imidazole acetaldehyde:NAD+ oxidoreductase (rxn32516_c), EC 1.2.1.3
   Imidazole acetaldehyde + H2O + NAD <=> 4-Imidazoleacetate + NADH + 2 H+  (cytosol)
   Genes: sld:T261_0279

4. Phosphoribosyladenosine Triphosphate:Pyrophosphate Phosphoribosyltransferase (rxn19213_c), EC 2.4.2.17
   ATP + PRPP => Phosphoribosyl-ATP + PPi + H+  (cytosol)
   Genes: aok:A3BBH6_26400

5. Phosphoribosyl-Atp Pyrophosphatase (rxn19898_c), EC 3.6.1.31
   H2O + Phosphoribosyl-ATP => Phosphoribosyl-AMP + PPi + 2 H+  (cytosol)
   Genes: aok:A3BBH6_26330

6. 1-(5-phospho-D-ribosyl)-AMP 1,6-hydrolase (rxn30697_c), EC 3.5.4.19
   H2O + Phosphoribosyl-AMP <=> phosphoribosylformiminoaicar-phosphate  (cytosol)
   Genes: aok:A3BBH6_26330

7. 1-(5-Phosphoribosyl)-5-[(5-Phosphoribosylamino)Methylideneamino]Imidazole-4-Carboxamide Ketol-Isomerase (rxn20608_c), EC 5.3.1.16
   phosphoribosylformiminoaicar-phosphate <=> phosphoribulosylformimino-AICAR-phosphate  (cytosol)
   Genes: aok:A3BBH6_26350

8. GLUTAMIDOTRANS-RXN (rxn19830_c), EC 2.4.2.-, 4.1.3.-, 4.3.2.10
   L-Glutamine + phosphoribulosylformimino-AICAR-phosphate => L-Glutamate + H+ + D-erythro-imidazol-glycerol-phosphate + AICAR  (cytosol)
   Genes: aok:A3BBH6_26340 or rsy:RSUY_05230 or aok:A3BBH6_26360

9. 5-Amino-2-oxopentanoate:2-oxoglutarate aminotransferase (rxn38148_c), EC 2.6.1.9
   L-Glutamate + imidazole acetol-phosphate <=> 2-Oxoglutarate + L-histidinol-phosphate  (cytosol)
   Genes: aok:A3BBH6_26380

10. HISTIDPHOS-RXN (rxn30698_c), EC 3.1.3.15
   L-histidinol-phosphate + H2O => Phosphate + L-Histidinol  (cytosol)
   Genes: aok:A3BBH6_26370

11. Histidinol dehydrogenase (rxn19896_c), EC 1.1.1.23
   L-Histidinol + NAD <=> NADH + H+ + L-Histidinal  (cytosol)
   Genes: tpi:TREPR_3204 or aok:A3BBH6_26390

12. Histidinal dehydrogenase (rxn19892_c), EC 1.1.1.23
   L-Histidinal + H2O + NAD <=> NADH + 2 H+ + L-Histidine  (cytosol)
   Genes: tpi:TREPR_3204 or aok:A3BBH6_26390

13. L-Histidine Ammonia-Lyase (Urocanate-Forming) (rxn00867_c), EC 4.3.1.3
   L-Histidine => Urocanate + NH3  (cytosol)
   Genes: aok:A3BBH6_11970 or aok:A3BBH6_26850

14. 4,5-Dihydro-4-oxo-5-imidazolepropanoate hydro-lyase (rxn02085_c), EC 4.2.1.49
   4-Imidazolone-5-propanoate <=> H2O + Urocanate  (cytosol)
   Genes: aok:A3BBH6_26840

15. D-erythro-1-(Imidazol-4-yl)glycerol 3-phosphate hydro-lyase (rxn30708_c), EC 4.2.1.19
   D-erythro-imidazol-glycerol-phosphate => imidazole acetol-phosphate + H2O  (cytosol)
   Genes: aok:A3BBH6_26370

Genes: aok:A3BBH6_11970, aok:A3BBH6_26850, tpi:TREPR_3204, aok:A3BBH6_26390, aok:A3BBH6_26860, aok:A3BBH6_26830, aok:A3BBH6_26370, sld:T261_0279, aok:A3BBH6_26350, aok:A3BBH6_26340, rsy:RSUY_05230, aok:A3BBH6_26360, aok:A3BBH6_26400, aok:A3BBH6_26330, aok:A3BBH6_26840, aok:A3BBH6_26380